A KEGG organism pathway
Organism: Leuresthes tenuis (California grunion) (Eukaryotes > Animals > Fishes > other Teleostei)
Derived from the reference map by orthology, which does not show that the pathway is active here.
Only part of this genome's gene assignments is listed here.

[Reaction sequence 1 (genes listed for only part of it)]
Step 1: Oxaloacetate + Acetyl-CoA => Citrate. Reaction R00351.
Step 2: Citrate => Isocitrate. Citrate <=> cis-Aconitate + H2O (R01325, EC 4.2.1.3). Catalysed by aconitate hydratase: 140273009, aco2 (140277893), aco1 (140282276). Then: Isocitrate <=> cis-Aconitate + H2O (R01900, EC 4.2.1.3). Catalysed by aconitate hydratase: 140273009, aco2, aco1. Alternatively: Citrate <=> Isocitrate (R01324, EC 4.2.1.3). Catalysed by aconitate hydratase: 140273009, aco2, aco1.
Step 3: Isocitrate => 2-Oxoglutarate. Isocitrate + NADP+ <=> Oxalosuccinate + NADPH + H+ (R01899, EC 1.1.1.42). Catalysed by isocitrate dehydrogenase: 140301687, idh2 (140307080), idh1 (140319631). Then: Oxalosuccinate <=> 2-Oxoglutarate + CO2 (R00268, EC 1.1.1.42). Catalysed by isocitrate dehydrogenase: 140301687, idh2, idh1. Alternatively: Isocitrate + NADP+ <=> 2-Oxoglutarate + CO2 + NADPH + H+ (R00267, EC 1.1.1.42). Catalysed by isocitrate dehydrogenase: 140301687, idh2, idh1. Alternatively: Isocitrate + NAD+ <=> 2-Oxoglutarate + CO2 + NADH + H+ (R00709, EC 1.1.1.41). Catalysed by isocitrate dehydrogenase (NAD+): idh3g (140271779), 140301388, idh3b (140303756), idh3a (140307127).

[Further reactions]
  L-Glutamate => N-Acetyl-L-glutamate. Acetyl-CoA + L-Glutamate <=> CoA + N-Acetyl-L-glutamate (R00259, EC 2.3.1.1). Catalysed by N-acetylglutamate synthase: nags (140273054).
  N-Acetylornithine => L-Ornithine. N-Acetylornithine + H2O <=> Acetate + L-Ornithine (R00669, EC 3.5.1.14). Catalysed by aminoacylase: 140303366.
  Links 2-Oxoglutarate + L-Phenylalanine and L-Glutamate + Phenylpyruvate. L-Phenylalanine + 2-Oxoglutarate <=> Phenylpyruvate + L-Glutamate (R00694, EC 2.6.1.1). Catalysed by aspartate aminotransferase, mitochondrial: got2b (140301847).
  Links 2-Oxoglutarate + L-Tyrosine and L-Glutamate + 3-(4-Hydroxyphenyl)pyruvate. L-Tyrosine + 2-Oxoglutarate <=> 3-(4-Hydroxyphenyl)pyruvate + L-Glutamate (R00734, EC 2.6.1.1). Catalysed by aspartate aminotransferase, mitochondrial: got2b.
  2-Oxoglutarate => Succinyl-CoA. 2-Oxoglutarate + CoA + NAD+ <=> Succinyl-CoA + CO2 + NADH + H+ (R08549, EC 1.2.1.105). Catalysed by 2-oxoglutarate dehydrogenase E1 component: 140277389, ogdha (140309307), ogdhl (140313010); dihydrolipoyl dehydrogenase: dld (140307578); 2-oxoglutarate dehydrogenase E2 component (dihydrolipoamide succinyltransferase): 140266753, dlst (140269943).
  2-Oxoadipate => Glutaryl-CoA. 2-Oxoadipate + CoA + NAD+ <=> Glutaryl-CoA + CO2 + NADH + H+ (R01933, EC 1.2.1.-). Catalysed by dihydrolipoyl dehydrogenase: dld; 2-oxoglutarate dehydrogenase E2 component (dihydrolipoamide succinyltransferase): 140266753, dlst; 2-oxoadipate dehydrogenase E1 component: dhtkd1 (140307320).
  2-Oxoadipate <=> L-2-Aminoadipate. L-2-Aminoadipate + 2-Oxoglutarate <=> 2-Oxoadipate + L-Glutamate (R01939, EC 2.6.1.39). Catalysed by kynurenine/2-aminoadipate aminotransferase: aadat (140281980).
  Pyruvate => Acetyl-CoA. Pyruvate + CoA + NAD+ <=> Acetyl-CoA + CO2 + NADH + H+ (R00209, EC 1.2.1.104). Catalysed by pyruvate dehydrogenase E1 component subunit beta: pdhb (140302918); dihydrolipoyl dehydrogenase: dld; pyruvate dehydrogenase E2 component (dihydrolipoyllysine-residue acetyltransferase): dlat (140279709).
  3-Methyl-2-oxobutanoic acid => 2-Methylpropanoyl-CoA. 3-Methyl-2-oxobutanoic acid + CoA + NAD+ <=> 2-Methylpropanoyl-CoA + CO2 + NADH + H+ (R01210, EC 1.2.1.25). Catalysed by 2-oxoisovalerate dehydrogenase E1 component subunit alpha: bckdha (140314004); dihydrolipoyl dehydrogenase: dld; 2-oxoisovalerate dehydrogenase E2 component (dihydrolipoyl transacylase): dbt (140311444).
  (S)-3-Methyl-2-oxopentanoic acid => (S)-2-Methylbutanoyl-CoA. (S)-3-Methyl-2-oxopentanoic acid + CoA + NAD+ <=> (S)-2-Methylbutanoyl-CoA + CO2 + NADH + H+ (R03171, EC 1.2.1.25). Catalysed by 2-oxoisovalerate dehydrogenase E1 component subunit alpha: bckdha; dihydrolipoyl dehydrogenase: dld; 2-oxoisovalerate dehydrogenase E2 component (dihydrolipoyl transacylase): dbt.
  Oxaloacetate <=> L-Aspartate. L-Aspartate + 2-Oxoglutarate <=> Oxaloacetate + L-Glutamate (R00355, EC 2.6.1.1). Catalysed by aspartate aminotransferase, mitochondrial: got2b.
  4-Methyl-2-oxopentanoate => 3-Methylbutanoyl-CoA. 4-Methyl-2-oxopentanoate + CoA + NAD+ <=> 3-Methylbutanoyl-CoA + CO2 + NADH + H+ (R01651, EC 1.2.1.25). Catalysed by 2-oxoisovalerate dehydrogenase E1 component subunit alpha: bckdha; dihydrolipoyl dehydrogenase: dld; 2-oxoisovalerate dehydrogenase E2 component (dihydrolipoyl transacylase): dbt.
  L-Alanine <=> Pyruvate. L-Alanine + Glyoxylate <=> Pyruvate + Glycine (R00369, EC 2.6.1.44). Catalysed by alanine-glyoxylate transaminase / serine-glyoxylate transaminase / serine-pyruvate transaminase: agxtb (140268331), agxta (140312345).

Name of this pathway: 2-Oxocarboxylic acid metabolism - Leuresthes tenuis (California grunion)
KEGG pathway ltu01210
Class: Pathway map

[Modules complete in this genome]
  Citrate cycle, first carbon oxidation, oxaloacetate => 2-oxoglutarate (M00010)
  Citrate cycle, second carbon oxidation, 2-oxoglutarate => oxaloacetate (M00011)
